SRR9206274.asm1 (Gibbons-Lab/2021_microbiome_course_data): Polyprenyl Metabolism
Organism: an organism or community that the file does not name
8 reactions and 4 genes.
The model file names no subsystems; reactions are grouped by the subsystem or pathway that their identifiers have in BiGG, VMH, KEGG or MetaCyc, so a group may be only a fragment of its pathway.

1. HMEDS
   2-C-methyl-D-erythritol 2,4-cyclodiphosphate + 2 Reduced ferredoxin → 2 Oxidized ferredoxin + H2O + Hmbpp c  (cytosol)
   Genes: k141_109_31

2. HMEDR
   2 H+ + Hmbpp c + NADH → H2O + Isopentenyl diphosphate + NAD+  (cytosol)
   Genes: k141_131_216

3. DCPDPS
   Farnesyl diphosphate + 7 Isopentenyl diphosphate → (E,E,E,E,E,E,E,Z,Z) Decaprenyl diphosphate + 7 Diphosphate  (cytosol)

4. UDPDPS2
   (E,E,E,E,E,E,E,Z,Z) Decaprenyl diphosphate + Isopentenyl diphosphate + H+ → Diphosphate + Undecaprenyl diphosphate  (cytosol)
   Genes: k141_40_247

5. Decaprenyl synthase, EC 2.5.1.91
   Farnesyl diphosphate + 7 Isopentenyl diphosphate → All trans Decaprenyl diphosphate + 7 Diphosphate  (cytosol)
   Genes: k141_14_17 or k141_40_247

6. Undecaprenyl-diphosphate synthase
   All trans Decaprenyl diphosphate + Isopentenyl diphosphate + H+ → Diphosphate + Undecaprenyl diphosphate  (cytosol)
   Genes: k141_40_247

7. IPDPUDCT
   Geranylgeranyl diphosphate + 7 Isopentenyl diphosphate + H+ → 7 Diphosphate + Undecaprenyl diphosphate  (cytosol)
   Genes: k141_40_247

8. 2C-methyl-D-erythritol 2,4 cyclodiphosphate dehydratase
   2-C-methyl-D-erythritol 2,4-cyclodiphosphate + H+ → 1-hydroxy-2-methyl-2-(E)-butenyl 4-diphosphate + H2O  (cytosol)
   Genes: k141_109_31